iPN730_etac (itsamit/Lachancea-kluyveri): Pyrimidine metabolism
Organism: an organism or community that the file does not name
39 reactions and 26 genes.
The model file names no subsystems; reactions are grouped by the subsystem or pathway that their identifiers have in BiGG, VMH, KEGG or MetaCyc, so a group may be only a fragment of its pathway.

1. thioredoxin reductase NADPH, EC 1.6.4.5, 1.8.1.9
   H plus + NADPH + Oxidized thioredoxin → NADP + Reduced thioredoxin  (mitochondria)
   Genes: PCCGCIGL_00057

2. UMP kinase nuclear, EC 2.7.4.14, 2.7.4.22, 2.7.4.4
   ATP + UMP ⇌ ADP + UDP  (nucleus)
   Genes: PCCGCIGL_06685

3. 5 nucleotidase CMP, EC 3.1.3.5, 3.1.3.91
   CMP + H2O → Cytidine + Phosphate  (cytosol)
   Genes: PCCGCIGL_04556

4. cytidine kinase GTP, EC 2.7.1.-, 2.7.1.48
   Cytidine + GTP → CMP + GDP + H plus  (cytosol)
   Genes: PCCGCIGL_00126

5. thioredoxin reductase NADPH, EC 1.6.4.5, 1.8.1.9
   H plus + NADPH + Oxidized thioredoxin → NADP + Reduced thioredoxin  (cytosol)
   Genes: PCCGCIGL_06388 or PCCGCIGL_05606

6. ribonucleoside diphosphate reductase UDP, EC 1.17.4.1
   Reduced thioredoxin + UDP → dUDP + H2O + Oxidized thioredoxin  (cytosol)
   Genes: PCCGCIGL_06388 or PCCGCIGL_06298 or PCCGCIGL_04992

7. uridylate kinase dUMP, EC 2.7.4.4, 2.7.4.9
   ATP + dUMP ⇌ ADP + dUDP  (cytosol)
   Genes: PCCGCIGL_06685

8. nucleoside diphosphate kinase ATPdUDP, EC 2.7.4.6
   ATP + dUDP ⇌ ADP + dUTP  (cytosol)
   Genes: PCCGCIGL_01456

9. dUTP diphosphatase, EC 3.6.1.19, 3.6.1.23
   dUTP + H2O → dUMP + H plus + PPi  (cytosol)
   Genes: PCCGCIGL_04864

10. thymidylate synthase, EC 2.1.1.45
   dUMP + 5 10 Methylenetetrahydrofolate → Dihydrofolate + dTMP  (cytosol)
   Genes: PCCGCIGL_05523

11. dTMP kinase, EC 2.7.4.12, 2.7.4.13, 2.7.4.9
   ATP + dTMP ⇌ ADP + dTDP  (cytosol)
   Genes: PCCGCIGL_03291

12. nucleoside diphosphate kinase ATPdTDP, EC 2.7.4.6
   ATP + dTDP ⇌ ADP + TTP  (cytosol)
   Genes: PCCGCIGL_01456

13. orotidine 5 phosphate decarboxylase, EC 4.1.1.23
   H plus + Orotidylic_acid → CO2 + UMP  (cytosol)
   Genes: PCCGCIGL_03200

14. 5 nucleotidase UMP, EC 3.1.3.5
   H2O + UMP → Phosphate + Uridine  (cytosol)
   Genes: PCCGCIGL_04556

15. uridine kinase GTPUridine, EC 2.7.1.48
   GTP + Uridine → GDP + H plus + UMP  (cytosol)
   Genes: PCCGCIGL_00126

16. aspartate carbamoyltransferase, EC 2.1.3.2
   L_Aspartate + Carbamoylphosphate ⇌ N Carbamoyl L aspartate + H plus + Phosphate  (cytosol)
   Genes: PCCGCIGL_02012

17. dihydroorotase, EC 3.5.2.3
   S_Dihydroorotate + H2O ⇌ N Carbamoyl L aspartate + H plus  (cytosol)
   Genes: PCCGCIGL_02012 or PCCGCIGL_06500

18. UMP kinase, EC 2.7.4.14, 2.7.4.22, 2.7.4.4
   ATP + UMP ⇌ ADP + UDP  (cytosol)
   Genes: PCCGCIGL_06685

19. uridine kinase ATPUridine, EC 2.7.1.48
   ATP + Uridine → ADP + H plus + UMP  (cytosol)
   Genes: PCCGCIGL_00126

20. ribonucleoside triphosphate reductase CTP, EC 1.17.4.2
   CTP + Reduced thioredoxin → dCTP + H2O + Oxidized thioredoxin  (cytosol)
   Genes: PCCGCIGL_06388

21. nucleoside diphosphate kinase ATPdCDP, EC 2.7.4.6
   ATP + dCDP ⇌ ADP + dCTP  (cytosol)
   Genes: PCCGCIGL_01456

22. ribonucleoside triphosphate reductase UTP, EC 1.17.4.2
   Reduced thioredoxin + UTP → dUTP + H2O + Oxidized thioredoxin  (cytosol)
   Genes: PCCGCIGL_06388

23. ribonucleoside diphosphate reductase CDP, EC 1.17.4.1
   CDP + Reduced thioredoxin → dCDP + H2O + Oxidized thioredoxin  (cytosol)
   Genes: PCCGCIGL_06388 or PCCGCIGL_06298 or PCCGCIGL_04992

24. nucleoside diphosphate kinase ATPCDP, EC 2.7.4.6
   ATP + CDP ⇌ ADP + CTP  (cytosol)
   Genes: PCCGCIGL_01456

25. orotate phosphoribosyltransferase, EC 2.4.2.10
   Orotidylic_acid + PPi ⇌ Orotate + PRPP  (cytosol)
   Genes: PCCGCIGL_02627

26. Fumarate dependent DHORD, EC 1.3.98.1
   S_Dihydroorotate + Fumarate ⇌ Orotate + Succinate  (cytosol)
   Genes: PCCGCIGL_03467

27. uracil phosphoribosyltransferase, EC 2.4.2.9
   PRPP + Uracil → PPi + UMP  (cytosol)
   Genes: PCCGCIGL_04230

28. deoxyuridine phosphorylase, EC 2.4.2.1, 2.4.2.23, 2.4.2.3
   Deoxyuridine + Phosphate ⇌ deoxyribose 1 phosphate + Uracil  (cytosol)
   Genes: PCCGCIGL_05113

29. thymidine phosphorylase, EC 2.4.2.2, 2.4.2.4
   Phosphate + Thymidine ⇌ deoxyribose 1 phosphate + Thymine  (cytosol)
   Genes: PCCGCIGL_05113

30. yUMP synthetase, EC 4.2.1.70
   alpha-D-Ribose 5-phosphate + Uracil ⇌ H2O + Pseudouridine 5 phosphate  (cytosol)
   Genes: PCCGCIGL_02402 or PCCGCIGL_00252 or PCCGCIGL_00907

31. carbamoyl phosphate synthase glutamine hydrolysing, EC 6.3.5.5
   2 ATP + L_Glutamine + H2O + H2CO3 → 2 ADP + Carbamoylphosphate + L_Glutamate + 2 H plus + Phosphate  (cytosol)
   Genes: PCCGCIGL_01072 or PCCGCIGL_05332 or PCCGCIGL_02012

32. nucleoside diphosphate kinase ATPUDP, EC 2.7.4.6
   ATP + UDP ⇌ ADP + UTP  (cytosol)
   Genes: PCCGCIGL_01456

33. CTP synthase (NH3), EC 6.3.4.2
   NH4 plus + ATP + UTP → ADP + CTP + 2 H plus + Phosphate  (cytosol)
   Genes: PCCGCIGL_05324

34. CTP synthase glutamine, EC 6.3.4.2
   ATP + L_Glutamine + H2O + UTP → ADP + CTP + L_Glutamate + 2 H plus + Phosphate  (cytosol)
   Genes: PCCGCIGL_05324

35. ribonucleoside diphosphate reductase UDP nuclear, EC 1.17.4.1
   Reduced thioredoxin + UDP → dUDP + H2O + Oxidized thioredoxin  (nucleus)
   Genes: PCCGCIGL_06388 or PCCGCIGL_04992

36. uridylate kinase dUMP nuclear, EC 2.7.4.4, 2.7.4.9
   ATP + dUMP ⇌ ADP + dUDP  (nucleus)
   Genes: PCCGCIGL_06685

37. dihydoorotic acid dehydrogenase irreversible, EC 1.3.3.1, 1.3.98.1
   S_Dihydroorotate + O2 → H2O2 + Orotate  (cytosol)
   Genes: PCCGCIGL_03467 Closed in the default model.

38. nucleoside diphosphatase UDP, EC 3.6.1.5, 3.6.1.6
   H2O + UDP → H plus + Phosphate + UMP  (cytosol)
   Genes: PCCGCIGL_04744

39. ribonucleoside diphosphate reductase CDP nuclear, EC 1.17.4.1
   CDP + Reduced thioredoxin → dCDP + H2O + Oxidized thioredoxin  (nucleus)
   Genes: PCCGCIGL_06388 or PCCGCIGL_04992